Model Exported from COBRA Toolbox (MM-Laboratory/Levan_Hyaluron_Co-Production_GEM): Reactions with no subsystem
Organism: an organism or community that the file does not name
3 reactions and 1 gene.

reaction | equation | compartment | EC | gene rule | PMID
HAS: Hyaluron synthase | N Acetyl D glucosamine + UDP D glucuronate => Hyaluron + 2 UDP | cytoplasm or Unknown | - | Recombinant | -
HAT: Hyaluron transport | Hyaluron [cytoplasm or Unknown] => Hyaluron [extracellular] | several | - | Recombinant | -
EX_HA: HA Exchange | Hyaluron => | extracellular | - | Recombinant | -